One subsystem of E. coli iJR904 (bioasp/meneco-pp), a genome-scale metabolic model of an organism or community that the file does not name: 4 reactions.
The model file names no subsystems; reactions are grouped by the subsystem or pathway that their identifiers have in BiGG, VMH, KEGG or MetaCyc, so a group may be only a fragment of its pathway.

1. L-arginine transport via ABC system, EC 3.6.3.21
   arg-L [extraorganism] + ATP C10H12N5O13P3 [cytosol] + H2O [cytosol] → ADP C10H12N5O10P2 [cytosol] + H+ [cytosol] + arg-L [cytosol] + Phosphate [cytosol]

2. L-asparagine transport via ABC system
   asn-L [extraorganism] + ATP C10H12N5O13P3 [cytosol] + H2O [cytosol] → ADP C10H12N5O10P2 [cytosol] + H+ [cytosol] + Phosphate [cytosol] + asn-L [cytosol]

3. L-lysine transport via ABC system, EC 3.6.3.21
   ATP C10H12N5O13P3 [cytosol] + H2O [cytosol] + lys-L [extraorganism] → ADP C10H12N5O10P2 [cytosol] + H+ [cytosol] + Phosphate [cytosol] + lys-L [cytosol]

4. L-threonine transport via ABC system
   ATP C10H12N5O13P3 [cytosol] + H2O [cytosol] + thr-L [extraorganism] → ADP C10H12N5O10P2 [cytosol] + thr-L [cytosol] + H+ [cytosol] + Phosphate [cytosol]

Subsystem: ATP-driven transport